One subsystem of filtered-Reactions.tbl (DriesClose/Validation-PaRMMoSaHN), a genome-scale metabolic model of an organism or community that the file does not name: 8 reactions and 2 genes.

reaction | equation | compartment | EC | gene rule | PMID
3-Oxopropanoate:NAD+ oxidoreductase (decarboxylating, CoA-acetylating) | NAD + CoA + 3-Oxopropanoate → CO2 + NADH + Acetyl-CoA | cytosol | 1.2.1.18 | OCPOBL_13455 | -
3-Oxopropanoate:NADP+ oxidoreductase (decarboxylating, CoA-acetylating) | NADP + CoA + 3-Oxopropanoate → CO2 + NADPH + Acetyl-CoA | cytosol | 1.2.1.18 | OCPOBL_13455 | -
3-oxopropanoate:NADP+ oxidoreductase (CoA-malonylating) | NADP + CoA + 3-Oxopropanoate ⇌ H+ + NADPH + Malonyl-CoA | cytosol | 1.2.1.18 | OCPOBL_13455 | -
acyl-CoA oxidase (octadecanoyl-CoA), peroxisomal | H+ + O2 + strcoa → H2O2 + (2E)-Octadecenoyl-CoA | cytosol | 1.3.3.6 | OCPOBL_03355 | -
acyl-CoA oxidase (hexadecanoyl-CoA), peroxisomal | O2 + Palmitoyl-CoA → H2O2 + (2E)-Hexadecenoyl-CoA | cytosol | 1.3.3.6 | OCPOBL_03355 | -
acyl-CoA oxidase | O2 + Myristoyl-CoA → H2O2 + (2E)-Tetradecenoyl-CoA | cytosol | 1.3.3.6 | OCPOBL_03355 | -
acyl-CoA oxidase (dodecanoyl-CoA), peroxisomal | O2 + Lauroyl-CoA → H2O2 + (2E)-Dodecenoyl-CoA | cytosol | 1.3.3.6 | OCPOBL_03355 | -
acyl-CoA oxidase (decanoyl-CoA), peroxisomal | O2 + Decanoyl-CoA → H2O2 + (2E)-Decenoyl-CoA | cytosol | 1.3.3.6 | OCPOBL_03355 | -

Subsystem: propanoyl-CoA degradation II